NT5072 (franciscozorrilla/melanie_screen_GEMs): Cofactor and Prosthetic Group Biosynthesis
Organism: an organism or community that the file does not name
81 reactions and 55 genes.
The model file names no subsystems; reactions are grouped by the subsystem or pathway that their identifiers have in BiGG, VMH, KEGG or MetaCyc, so a group may be only a fragment of its pathway.

reaction | equation | compartment | EC | gene rule | PMID
ACPS1: Acyl-carrier protein synthase | Apoprotein + Coenzyme A → Acyl carrier protein + H+ + Adenosine 3',5'-bisphosphate | cytosol | 2.7.8.7 | NZ_JVGP01000033_1_34 | -
ADCS: 4-amino-4-deoxychorismate synthase | Chorismate + L-Glutamine → 4-amino-4-deoxychorismate + L-Glutamate | cytosol | 2.6.1.85 | NZ_JVGP01000008_1_47 | -
ADCL: 4-aminobenzoate synthase | 4-amino-4-deoxychorismate → 4-Aminobenzoate + H+ + Pyruvate | cytosol | 4.1.3.38 | NZ_JVGP01000008_1_47 or NZ_JVGP01000033_1_92 | -
DXPS: 1-deoxy-D-xylulose 5-phosphate synthase | Glyceraldehyde 3-phosphate + H+ + Pyruvate → CO2 + 1-deoxy-D-xylulose 5-phosphate | cytosol | 2.2.1.7 | - | -
THZPSN: Thiazole phosphate synthesis | ATP + L-Cysteine + 1-deoxy-D-xylulose 5-phosphate + L-Tyrosine → 4-Methyl-5-(2-phosphoethyl)-thiazole + L-Alanine + AMP + CO2 + H+ + H2O + Diphosphate + 4-Hydroxy-benzyl alcohol | cytosol | - | NZ_JVGP01000013_1_125 or NZ_JVGP01000013_1_255 or NZ_JVGP01000029_1_25 or NZ_JVGP01000037_1_163 | -
TMPPP: Thiamine-phosphate diphosphorylase | 2-Methyl-4-amino-5-hydroxymethylpyrimidine diphosphate + 4-Methyl-5-(2-phosphoethyl)-thiazole + H+ → Diphosphate + Thiamin monophosphate | cytosol | 2.5.1.3 | - | -
TMPK: Thiamine-phosphate kinase | ATP + Thiamin monophosphate → ADP + Thiamine diphosphate | cytosol | 2.7.4.16 | - | -
TDP: Thiamin pyrophosphatase | H2O + Thiamine diphosphate → H+ + Phosphate + Thiamin monophosphate | cytosol | 3.6.1.15 | - | -
ALATA_L2: Alanine transaminase | L-Alanine + Pyridoxal 5'-phosphate → Pyridoxamine 5'-phosphate + Pyruvate | cytosol | - | NZ_JVGP01000037_1_120 | -
HYPOE: Hypothetical enyme | H2O + Pyridoxamine 5'-phosphate → Phosphate + Pyridoxamine | cytosol | 3.1.3.74 | NZ_JVGP01000013_1_86 | -
DHFS: Dihydrofolate synthase | ATP + Dihydropteroate + L-Glutamate → ADP + 7,8-Dihydrofolate + H+ + Phosphate | cytosol | 6.3.2.17 | NZ_JVGP01000016_1_52 or NZ_JVGP01000016_1_53 | -
DHFR: Dihydrofolate reductase | 7,8-Dihydrofolate + H+ + Nicotinamide adenine dinucleotide phosphate - reduced ⇌ Nicotinamide adenine dinucleotide phosphate + 5,6,7,8-Tetrahydrofolate | cytosol | 1.5.1.3 | NZ_JVGP01000037_1_2 | -
GLUTRS: Glutamyl-tRNA synthetase | ATP + L-Glutamate + TRNA (Glu) → AMP + L-Glutamyl-tRNA(Glu) + Diphosphate | cytosol | 6.1.1.24 | NZ_JVGP01000018_1_21 | -
GLUTRR: Glutamyl-tRNA reductase | L-Glutamyl-tRNA(Glu) + H+ + Nicotinamide adenine dinucleotide phosphate - reduced → L-Glutamate 1-semialdehyde + Nicotinamide adenine dinucleotide phosphate + TRNA (Glu) | cytosol | 1.2.1.70 | - | -
G1SAT: Glutamate-1-semialdehyde aminotransferase | L-Glutamate 1-semialdehyde ⇌ 5-Amino-4-oxopentanoate | cytosol | 5.4.3.8 | - | -
PPBNGS: Porphobilinogen synthase | 2 5-Amino-4-oxopentanoate → H+ + 2 H2O + Porphobilinogen | cytosol | 4.2.1.24 | - | -
HMBS: Hydroxymethylbilane synthase | H2O + 4 Porphobilinogen → Hydroxymethylbilane + 4 Ammonium | cytosol | 4.3.1.8 | - | -
UPP3S: Uroporphyrinogen-III synthase | Hydroxymethylbilane → H2O + Uroporphyrinogen III | cytosol | 4.2.1.75 | - | -
UPPDC1: Uroporphyrinogen decarboxylase (uroporphyrinogen III) | 4 H+ + Uroporphyrinogen III → 4 CO2 + Coproporphyrinogen III | cytosol | 4.1.1.37 | - | -
CPPPGO: Coproporphyrinogen oxidase (O2 required) | Coproporphyrinogen III + 2 H+ + O2 → 2 CO2 + 2 H2O + Protoporphyrinogen IX | cytosol | 1.3.3.3 | NZ_JVGP01000013_1_89 | -
PPPGO: Protoporphyrinogen oxidase (aerobic) | 1.5 O2 + Protoporphyrinogen IX → 3 H2O + Protoporphyrin | cytosol | 1.3.3.4 | NZ_JVGP01000037_1_122 | -
FCLT: Ferrochelatase | Fe2+ + Protoporphyrin → 2 H+ + Protoheme | cytosol | 4.99.1.1 | NZ_JVGP01000008_1_59 | -
BTS3r: Biotin synthase | Dethiobiotin + 2 Sulfur ⇌ Biotin + Hydrogen sulfide | cytosol | 2.8.1.6 | - | -
GTHOr: Glutathione oxidoreductase | Oxidized glutathione + H+ + Nicotinamide adenine dinucleotide phosphate - reduced ⇌ 2 Reduced glutathione + Nicotinamide adenine dinucleotide phosphate | cytosol | 1.8.1.7 | NZ_JVGP01000013_1_281 or NZ_JVGP01000027_1_27 | -
GTPCI: GTP cyclohydrolase I | GTP + H2O → 2-Amino-4-hydroxy-6-(erythro-1,2,3-trihydroxypropyl)dihydropteridine triphosphate + Formate + H+ | cytosol | 3.5.4.16 | NZ_JVGP01000016_1_54 | -
DNTPPA: Dihydroneopterin triphosphate pyrophosphatase | 2-Amino-4-hydroxy-6-(erythro-1,2,3-trihydroxypropyl)dihydropteridine triphosphate + H2O → Dihydroneopterin monophosphate + H+ + Diphosphate | cytosol | 3.6.1.67 | NZ_JVGP01000009_1_18 or NZ_JVGP01000019_1_76 or NZ_JVGP01000028_1_34 or NZ_JVGP01000037_1_188 | -
DNMPPA: Dihydroneopterin monophosphate dephosphorylase | Dihydroneopterin monophosphate + H2O → Dihydroneopterin + Phosphate | cytosol | 3.6.1.- | NZ_JVGP01000009_1_18 or NZ_JVGP01000037_1_239 | -
GTPDPK: GTP diphosphokinase | ATP + GTP → AMP + Guanosine 3'-diphosphate 5'-triphosphate + H+ | cytosol | 2.7.6.5 | NZ_JVGP01000028_1_24 or NZ_JVGP01000037_1_160 | -
GDPTPDP: Guanosine 3'-diphosphate 5'-triphosphate 3'-diphosphatase | Guanosine 3'-diphosphate 5'-triphosphate + H2O → GTP + Diphosphate | cytosol | 3.1.7.2 | - | -
HETZK: Hydroxyethylthiazole kinase | 4-Methyl-5-(2-hydroxyethyl)-thiazole + ATP → 4-Methyl-5-(2-phosphoethyl)-thiazole + ADP + H+ | cytosol | 2.7.1.50 | - | -
HMPK1: Hydroxymethylpyrimidine kinase (ATP) | 4-Amino-5-hydroxymethyl-2-methylpyrimidine + ATP → 4-Amino-2-methyl-5-phosphomethylpyrimidine + ADP + H+ | cytosol | 2.7.1.49 | NZ_JVGP01000014_1_8 | -
PMPK: Phosphomethylpyrimidine kinase | 4-Amino-2-methyl-5-phosphomethylpyrimidine + ATP → 2-Methyl-4-amino-5-hydroxymethylpyrimidine diphosphate + ADP | cytosol | 2.7.4.7 | NZ_JVGP01000014_1_8 | -
2MAHMP: 2-Methyl-4-amino-5-hydroxymethylpyrimidine diphosphatase | 2-Methyl-4-amino-5-hydroxymethylpyrimidine diphosphate + H2O → 4-Amino-2-methyl-5-phosphomethylpyrimidine + H+ + Phosphate | cytosol | - | NZ_JVGP01000013_1_267 | -
IPDDI: Isopentenyl-diphosphate D-isomerase | Isopentenyl diphosphate ⇌ Dimethylallyl diphosphate | cytosol | 5.3.3.2 | NZ_JVGP01000011_1_4 | -
DMATT: Dimethylallyltranstransferase | Dimethylallyl diphosphate + Isopentenyl diphosphate → Geranyl diphosphate + Diphosphate | cytosol | 2.5.1.1 | NZ_JVGP01000012_1_60 | -
GRTT: Geranyltranstransferase | Geranyl diphosphate + Isopentenyl diphosphate → Farnesyl diphosphate + Diphosphate | cytosol | 2.5.1.10 | NZ_JVGP01000012_1_60 | -
OCTDPS: Octaprenyl pyrophosphate synthase | Farnesyl diphosphate + 5 Isopentenyl diphosphate → All-trans-Octaprenyl diphosphate + 5 Diphosphate | cytosol | 2.5.1.90 | - | -
DHNAOT: 1,4-dihydroxy-2-naphthoate octaprenyltransferase | 1,4-Dihydroxy-2-naphthoate + All-trans-Octaprenyl diphosphate → 2-Demethylmenaquinone 8 + CO2 + H+ + Diphosphate | cytosol | - | - | -
AMMQT8_2: S-adenosylmethione:2-demethylmenaquinone methyltransferase | 2-Demethylmenaquinone 8 + S-Adenosyl-L-methionine → S-Adenosyl-L-homocysteine + H+ + Menaquinone 8 | cytosol | - | - | -
UDCPDPS: Undecaprenyl diphosphate synthase | Farnesyl diphosphate + 8 Isopentenyl diphosphate → 8 Diphosphate + Undecaprenyl diphosphate | cytosol | 2.5.1, 2.5.1.31, 2.5.1. | NZ_JVGP01000030_1_33 | -
NADDP: NAD diphosphatase | H2O + Nicotinamide adenine dinucleotide → AMP + 2 H+ + NMN | cytosol | 3.6.1.9 | NZ_JVGP01000026_1_3 | -
NMNAT: Nicotinamide-nucleotide adenylyltransferase | ATP + H+ + NMN → Nicotinamide adenine dinucleotide + Diphosphate | cytosol | 2.7.7.18 | NZ_JVGP01000003_1_26 or NZ_JVGP01000012_1_121 | -
NADK: NAD kinase | ATP + Nicotinamide adenine dinucleotide → ADP + H+ + Nicotinamide adenine dinucleotide phosphate | cytosol | 2.7.1.23 | NZ_JVGP01000037_1_159 | -
NADN: NAD nucleosidase | H2O + Nicotinamide adenine dinucleotide → ADPribose + H+ + Nicotinamide | cytosol | 3.5.1.- | - | -
NNAM: Nicotinamidase | H2O + Nicotinamide → Nicotinate + Ammonium | cytosol | 3.5.1.19 | NZ_JVGP01000012_1_119 or NZ_JVGP01000033_1_42 | -
NADPPPS: NADP phosphatase | H2O + Nicotinamide adenine dinucleotide phosphate → Nicotinamide adenine dinucleotide + Phosphate | cytosol | 3.1.3.- | - | -
NADS1: NAD synthase (nh3) | ATP + Deamino-NAD+ + Ammonium → AMP + H+ + Nicotinamide adenine dinucleotide + Diphosphate | cytosol | 6.3.1.5 | NZ_JVGP01000036_1_57 | -
NPHS: Naphthoate synthase | O-Succinylbenzoyl-CoA → Coenzyme A + 1,4-Dihydroxy-2-naphthoate | cytosol | 4.1.3.36 | - | -
OCTNLL: Octanoate non-lipoylated apo domain ligase | ATP + H+ + Octanoate (n-C8:0) → AMP + Octanoate (protein bound) + Diphosphate | cytosol | - | NZ_JVGP01000037_1_77 | -
LIPOS: Lipoate synthase | [4Fe-4S] iron-sulfur cluster + 2 S-Adenosyl-L-methionine + H+ + Nicotinamide adenine dinucleotide + Octanoate (protein bound) → [2Fe-2S] iron-sulfur cluster + 2 5'-Deoxyadenosine + 2 Fe2+ + Lipoate (protein bound) + 2 L-Methionine + Nicotinamide adenine dinucleotide - reduced | cytosol | - | - | -
BTS5: Biotin synthase | [2Fe-2S] iron-sulfur cluster + S-Adenosyl-L-methionine + Dethiobiotin → [2Fe-1S] desulfurated iron-sulfur cluster + Biotin + 5'-Deoxyadenosine + H+ + L-Methionine | cytosol | - | - | -
I2FE2SR: ISC [2Fe-2S] regeneration | [2Fe-1S] desulfurated iron-sulfur cluster + IscS with bound sulfur + IscU scaffold protein → 4 H+ + IscS sulfur acceptor protein + IscU with bound [2Fe-2S] cluster | cytosol | - | NZ_JVGP01000037_1_163 or (NZ_JVGP01000025_1_8 and NZ_JVGP01000037_1_163) | -
ICYSDS: ISC Cysteine desulfuration | L-Cysteine + IscS sulfur acceptor protein → L-Alanine + IscS with bound sulfur | cytosol | - | NZ_JVGP01000037_1_163 | -
I2FE2SS2: ISC [2Fe-2S] Synthesis II | Flavin adenine dinucleotide reduced + 2 Fe2+ + 2 IscS with bound sulfur + IscU with bound [2Fe-2S] cluster → Flavin adenine dinucleotide oxidized + 6 H+ + 2 IscS sulfur acceptor protein + IscU with two bound [2Fe-2S] clusters | cytosol | - | NZ_JVGP01000037_1_163 or (NZ_JVGP01000025_1_8 and NZ_JVGP01000037_1_163) | -
I4FE4SR: ISC [4Fe-4S] Reduction | Flavin adenine dinucleotide reduced + 2 H+ + IscU with two bound [2Fe-2S] clusters → Flavin adenine dinucleotide oxidized + IscU with bound [4Fe-4S] cluster | cytosol | - | NZ_JVGP01000025_1_8 or NZ_JVGP01000037_1_163 | -
I4FE4ST: ISC [4Fe-4S] Transfer | 4 H+ + IscU with bound [4Fe-4S] cluster → [4Fe-4S] iron-sulfur cluster + IscU scaffold protein | cytosol | - | NZ_JVGP01000025_1_8 or NZ_JVGP01000037_1_163 | -
I2FE2ST: ISC [2Fe-2S] Transfer | 4 H+ + IscU with bound [2Fe-2S] cluster → [2Fe-2S] iron-sulfur cluster + IscU scaffold protein | cytosol | - | NZ_JVGP01000025_1_8 or NZ_JVGP01000037_1_163 | -
S2FE2SR: SUF [2Fe-2S] regeneration | [2Fe-1S] desulfurated iron-sulfur cluster + ATP + H2O + SufBCD scaffold complex + SufSE with bound sulfur → ADP + 5 H+ + Phosphate + SufBCD with bound [2Fe-2S] cluster + SufSE sulfur acceptor complex | cytosol | - | NZ_JVGP01000025_1_11 or (NZ_JVGP01000025_1_11 and NZ_JVGP01000025_1_7) or (NZ_JVGP01000025_1_11 and NZ_JVGP01000025_1_9) or (NZ_JVGP01000025_1_11 and NZ_JVGP01000025_1_7 and NZ_JVGP01000025_1_9) | -
S2FE2SS2: SUF [2Fe-2S] Synthesis II | ATP + Flavin adenine dinucleotide reduced + 2 Fe2+ + H2O + SufBCD with bound [2Fe-2S] cluster + 2 SufSE with bound sulfur → ADP + Flavin adenine dinucleotide oxidized + 7 H+ + Phosphate + SufBCD with two bound [2Fe-2S] clusters + 2 SufSE sulfur acceptor complex | cytosol | - | NZ_JVGP01000025_1_11 or (NZ_JVGP01000025_1_11 and NZ_JVGP01000025_1_7) or (NZ_JVGP01000025_1_11 and NZ_JVGP01000025_1_9) or (NZ_JVGP01000025_1_11 and NZ_JVGP01000025_1_7 and NZ_JVGP01000025_1_9) | -
S4FE4SR: SUF [4Fe-4S] Reduction | Flavin adenine dinucleotide reduced + 2 H+ + SufBCD with two bound [2Fe-2S] clusters → Flavin adenine dinucleotide oxidized + SufBCD with bound [4Fe-4S] cluster | cytosol | - | NZ_JVGP01000025_1_11 or (NZ_JVGP01000025_1_11 and NZ_JVGP01000025_1_7) | -
S4FE4ST: SUF [4Fe-4S] Transfer | 4 H+ + SufBCD with bound [4Fe-4S] cluster → [4Fe-4S] iron-sulfur cluster + SufBCD scaffold complex | cytosol | - | NZ_JVGP01000025_1_11 and NZ_JVGP01000025_1_7 | -
SCYSDS: SUF Cysteine desulfuration | L-Cysteine + SufSE sulfur acceptor complex → L-Alanine + SufSE with bound sulfur | cytosol | - | NZ_JVGP01000025_1_9 | -
S2FE2ST: SUF [2Fe-2S] Transfer | 4 H+ + SufBCD with bound [2Fe-2S] cluster → [2Fe-2S] iron-sulfur cluster + SufBCD scaffold complex | cytosol | - | NZ_JVGP01000025_1_11 and NZ_JVGP01000025_1_7 | -
5DOAN: 5'-deoxyadenosine nuclosidase | 5'-Deoxyadenosine + H2O → 5'-deoxyribose + Adenine | cytosol | - | NZ_JVGP01000012_1_3 | -
PNTK: Pantothenate kinase | ATP + (R)-Pantothenate → D-4'-Phosphopantothenate + ADP + H+ | cytosol | 2.7.1.33 | NZ_JVGP01000013_1_184 or NZ_JVGP01000013_1_70 | -
PPNCL2: Phosphopantothenate-cysteine ligase | D-4'-Phosphopantothenate + CTP + L-Cysteine → N-((R)-4-Phosphopantothenoyl)-L-cysteine + CMP + H+ + Diphosphate | cytosol | 6.3.2.5 | NZ_JVGP01000037_1_151 or NZ_JVGP01000037_1_152 | -
PPCDC: Phosphopantothenoylcysteine decarboxylase | N-((R)-4-Phosphopantothenoyl)-L-cysteine + H+ → CO2 + Pantetheine 4'-phosphate | cytosol | 4.1.1.36 | NZ_JVGP01000037_1_151 or NZ_JVGP01000037_1_152 | -
PTPATi: Pantetheine-phosphate adenylyltransferase | ATP + H+ + Pantetheine 4'-phosphate → Dephospho-CoA + Diphosphate | cytosol | 2.7.7.3 | NZ_JVGP01000012_1_106 | -
DPCOAK: Dephospho-CoA kinase | ATP + Dephospho-CoA → ADP + Coenzyme A + H+ | cytosol | 2.7.1.24 | NZ_JVGP01000033_1_180 | -
PYDXK: Pyridoxal kinase | ATP + Pyridoxal → ADP + H+ + Pyridoxal 5'-phosphate | cytosol | 2.7.1.35 | - | -
ALATA_D2: D-alanine transaminase | D-Alanine + Pyridoxal 5'-phosphate → Pyridoxamine 5'-phosphate + Pyruvate | cytosol | - | NZ_JVGP01000037_1_120 | -
RBFK: Riboflavin kinase | ATP + Riboflavin → ADP + FMN + H+ | cytosol | 2.7.1.26 | NZ_JVGP01000027_1_25 | -
FMNAT: FMN adenylyltransferase | ATP + FMN + H+ → Flavin adenine dinucleotide oxidized + Diphosphate | cytosol | 2.7.7.2 | NZ_JVGP01000027_1_25 | -
FMNRx: FMN reductase | FMN + H+ + Nicotinamide adenine dinucleotide - reduced → Reduced FMN + Nicotinamide adenine dinucleotide | cytosol | 1.5.1.42 | NZ_JVGP01000003_1_22 | -
FMNRx2: FMN reductase | FMN + H+ + Nicotinamide adenine dinucleotide phosphate - reduced → Reduced FMN + Nicotinamide adenine dinucleotide phosphate | cytosol | 1.5.1.39 | NZ_JVGP01000013_1_186 | -
RNMK: Ribosylnicotinamide kinase | ATP + N Ribosylnicotinamide C11H15N2O5 → ADP + H+ + NMN | cytosol | 2.7.1.22 | NZ_JVGP01000003_1_26 | -
TMK: Thiamine kinase | ATP + Thiamin → ADP + H+ + Thiamin monophosphate | cytosol | 2.7.1.89 | - | -
4HTHRK: 4-Hydroxy-L-threonine kinase | 4-Hydroxy-L-threonine + ATP → ADP + H+ + O-Phospho-4-hydroxy-L-threonine | cytosol | 2.7.1 | - | -
4HTHRS: 4-Hydroxy-L-threonine synthase | H2O + O-Phospho-4-hydroxy-L-threonine → 4-Hydroxy-L-threonine + Phosphate | cytosol | 4.2.3.1 | NZ_JVGP01000035_1_79 | -
PDXPP: Pyridoxine 5-phosphate phosphatase | H2O + Pyridoxine 5'-phosphate → Phosphate + Pyridoxine | cytosol | 3.1.3.74 | NZ_JVGP01000013_1_18 or NZ_JVGP01000013_1_86 | -
PYDXNK: Pyridoxine kinase | ATP + Pyridoxine → ADP + H+ + Pyridoxine 5'-phosphate | cytosol | 2.7.1.35 | - | -